Galactose metabolism in Lactiplantibacillus plantarum WCFS1
Subsystem of Lactobacillus plantarum WCFS1 (zimmmermann-kogadeeva-group/GEMsembler), a genome-scale metabolic model of Lactiplantibacillus plantarum WCFS1. It holds 4 reactions and 5 genes.
The model file names no subsystems; reactions are grouped by the subsystem or pathway that their identifiers have in BiGG, VMH, KEGG or MetaCyc, so a group may be only a fragment of its pathway.

reaction | equation | compartment | EC | gene rule | PMID
GALU: UTP-Glucose-1-Phosphate Uridylyltransferase | D-Glucose 1-phosphate + H+ + UTP <-> Diphosphate + UDPglucose | cytoplasm | 2.7.7.9 | 220668.9.peg.638 | -
RAFGH: Raffinose galactohydrolase | H2O + Raffinose -> D-Galactose + Sucrose | cytoplasm | 3.2.1.22 | 220668.9.peg.2901 | -
GALK: Galactokinase | ATP + D-Galactose -> ADP + D-galactopyranose 1-phosphate + H+ | cytoplasm | 2.7.1.6 | 220668.9.peg.2898 | -
GALT: Galactose-1-Phosphate Uridylyltransferase | D-galactopyranose 1-phosphate + H+ + UTP <-> Diphosphate + UDP-D-galactose(2-) | cytoplasm | 2.7.7.10, 2.7.7.64 | 220668.9.peg.1522 or 220668.9.peg.2896 | -